# Metabolic pathways - Serratia fonticola DSM 4576 (part 10 of 10)
KEGG pathway sfw01100
Organism: Serratia fonticola DSM 4576 (Prokaryotes > Bacteria > Enterobacteria > Serratia)
Projected from a reference pathway through KEGG orthologs, so not all of it need apply to this organism.

## Further reactions
- Deoxyuridine <=> dUMP. dUMP + H2O <=> Deoxyuridine + Orthophosphate (R02102, EC 3.1.3.5, 3.1.3.89). Catalysed by 5'-nucleotidase: WN53_15525; 5'/3'-nucleotidase: surE; 5'-deoxynucleotidase: WN53_25655; 5'-nucleotidase / UDP-sugar diphosphatase: ushA.
- Deoxyuridine <=> Uracil. Deoxyuridine + Orthophosphate <=> Uracil + 2-Deoxy-D-ribose 1-phosphate (R02484, EC 2.4.2.2, 2.4.2.3, 2.4.2.4, 2.4.2.1). Catalysed by pyrimidine-nucleoside phosphorylase: deoA; uridine phosphorylase: WN53_09680, WN53_15310; thymidine phosphorylase: WN53_11600; purine-nucleoside phosphorylase: WN53_04135; purine-nucleoside phosphorylase: deoD.
- (R)-Lactaldehyde <=> Methylglyoxal. (R)-Lactaldehyde + NAD+ <=> Methylglyoxal + NADH + H+ (R02527, EC 1.1.1.79). Catalysed by glyoxylate/hydroxypyruvate reductase: ghrA.
- (R)-S-Lactoylglutathione <=> Methylglyoxal. (R)-S-Lactoylglutathione <=> Glutathione + Methylglyoxal (R02530, EC 4.4.1.5). Catalysed by lactoylglutathione lyase: WN53_13935, WN53_20195.
- Mannitol <=> D-Mannitol 1-phosphate. Protein N(pi)-phospho-L-histidine + Mannitol <=> Protein histidine + D-Mannitol 1-phosphate (R02704, EC 2.7.1.197). Catalysed by mannitol PTS system EIIA component: cmtB (WN53_21705); mannitol PTS system EIICBA or EIICB component: WN53_08165, WN53_21700.
- beta-D-Fructose 6-phosphate <=> alpha-D-Glucose 6-phosphate. alpha-D-Glucose 6-phosphate <=> beta-D-Fructose 6-phosphate (R02740, EC 5.3.1.9). Catalysed by glucose-6-phosphate isomerase: pgi; glucose-6-phosphate isomerase, archaeal: WN53_04245, WN53_04250.
- 2-Deoxy-D-ribose 1-phosphate <=> 2-Deoxy-D-ribose 5-phosphate (R02749, EC 5.4.2.7). Catalysed by phosphopentomutase: WN53_11605.
- 2-Deoxy-D-ribose 5-phosphate <=> D-Glyceraldehyde 3-phosphate. 2-Deoxy-D-ribose 5-phosphate <=> D-Glyceraldehyde 3-phosphate + Acetaldehyde (R01066, EC 4.1.2.4). Catalysed by deoxyribose-phosphate aldolase: WN53_11595, WN53_17450.
- 2-Deoxy-D-ribose 5-phosphate <=> Deoxyribose. 2-Deoxy-D-ribose 5-phosphate + ADP <=> Deoxyribose + ATP (R02750, EC 2.7.1.15). Catalysed by ribokinase: WN53_07665, WN53_15245.
- 3-Oxoacyl-[acyl-carrier protein] <=> (3R)-3-Hydroxyacyl-[acyl-carrier protein]. (3R)-3-Hydroxyacyl-[acyl-carrier protein] + NADP+ <=> 3-Oxoacyl-[acyl-carrier protein] + NADPH + H+ (R02767, EC 1.1.1.100). Catalysed by 3-oxoacyl-[acyl-carrier protein] reductase: WN53_02120, WN53_03965, WN53_05085, WN53_05355, WN53_11455, WN53_12195, WN53_15605, fabG, WN53_21335.
- (3R)-3-Hydroxyacyl-[acyl-carrier protein] <=> trans-2,3-Dehydroacyl-[acyl-carrier protein]. (3R)-3-Hydroxyacyl-[acyl-carrier protein] <=> trans-2,3-Dehydroacyl-[acyl-carrier protein] + H2O (R10208, EC 4.2.1.59). Catalysed by 3-hydroxyacyl-[acyl-carrier protein] dehydratase / trans-2-decenoyl-[acyl-carrier protein] isomerase: WN53_18025; 3-hydroxyacyl-[acyl-carrier-protein] dehydratase: WN53_01690, WN53_21330.
- UDP-N-acetylmuramoyl-L-alanine <=> UDP-N-acetylmuramoyl-L-alanyl-D-glutamate. ATP + UDP-N-acetylmuramoyl-L-alanine + D-Glutamate <=> ADP + Orthophosphate + UDP-N-acetylmuramoyl-L-alanyl-D-glutamate (R02783, EC 6.3.2.9). Catalysed by UDP-N-acetylmuramoylalanine--D-glutamate ligase: murD (WN53_12050).
- UDP-N-acetylmuramoyl-L-alanyl-gamma-D-glutamyl-L-lysine <=> UDPMurNAc(oyl-L-Ala-D-gamma-Glu-L-Lys-D-Ala-D-Ala). ATP + UDP-N-acetylmuramoyl-L-alanyl-gamma-D-glutamyl-L-lysine + D-Alanyl-D-alanine <=> ADP + Orthophosphate + UDPMurNAc(oyl-L-Ala-D-gamma-Glu-L-Lys-D-Ala-D-Ala) (R04573, EC 6.3.2.10). Catalysed by UDP-N-acetylmuramoyl-tripeptide--D-alanyl-D-alanine ligase: murF.
- UDPMurNAc(oyl-L-Ala-D-gamma-Glu-L-Lys-D-Ala-D-Ala) <=> MurAc(oyl-L-Ala-D-gamma-Glu-L-Lys-D-Ala-D-Ala)-diphospho-undecaprenol. UDPMurNAc(oyl-L-Ala-D-gamma-Glu-L-Lys-D-Ala-D-Ala) + di-trans,poly-cis-Undecaprenyl phosphate <=> UMP + MurAc(oyl-L-Ala-D-gamma-Glu-L-Lys-D-Ala-D-Ala)-diphospho-undecaprenol (R05629, EC 2.7.8.13). Catalysed by phospho-N-acetylmuramoyl-pentapeptide-transferase: mraY.
- MurAc(oyl-L-Ala-D-gamma-Glu-L-Lys-D-Ala-D-Ala)-diphospho-undecaprenol <=> Undecaprenyl-diphospho-N-acetylmuramoyl-(N-acetylglucosamine)-L-alanyl-gamma-D-glutamyl-L-lysyl-D-alanyl-D-alanine. MurAc(oyl-L-Ala-D-gamma-Glu-L-Lys-D-Ala-D-Ala)-diphospho-undecaprenol + UDP-N-acetyl-alpha-D-glucosamine <=> Undecaprenyl-diphospho-N-acetylmuramoyl-(N-acetylglucosamine)-L-alanyl-gamma-D-glutamyl-L-lysyl-D-alanyl-D-alanine + UDP (R05662, EC 2.4.1.227). Catalysed by UDP-N-acetylglucosamine--N-acetylmuramyl-(pentapeptide) pyrophosphoryl-undecaprenol N-acetylglucosamine transferase: murG.
- XTP <=> Xanthosine 5'-phosphate. XTP + H2O <=> Xanthosine 5'-phosphate + Diphosphate (R02720, EC 3.6.1.66). Catalysed by XTP/dITP diphosphohydrolase: WN53_03035.
- Pantetheine <=> Pantetheine 4'-phosphate. ATP + Pantetheine <=> ADP + Pantetheine 4'-phosphate (R02971, EC 2.7.1.33). Catalysed by type I pantothenate kinase: WN53_09835.
- UDP-N-acetylmuramoyl-L-alanine <=> UDP-N-acetylmuramate. ATP + UDP-N-acetylmuramate + L-Alanine <=> ADP + Orthophosphate + UDP-N-acetylmuramoyl-L-alanine (R03193, EC 6.3.2.8). Catalysed by UDP-N-acetylmuramate--alanine ligase: WN53_12065.
- O-Acetyl-L-homoserine <=> L-Cystathionine. O-Acetyl-L-homoserine + L-Cysteine <=> L-Cystathionine + Acetate (R03217, EC 2.5.1.48). Catalysed by cystathionine gamma-synthase: WN53_07000.
- 2-Carboxy-2,5-dihydro-5-oxofuran-2-acetate <=> 3-Carboxy-cis,cis-muconate (R03307, EC 5.5.1.2). Catalysed by 3-carboxy-cis,cis-muconate cycloisomerase: WN53_00635.
- Pseudouridine <=> Pseudouridine 5'-phosphate. ATP + Pseudouridine <=> ADP + Pseudouridine 5'-phosphate (R03315, EC 2.7.1.83). Catalysed by pseudouridine kinase: WN53_20685.
- 3-(2,3-Dihydroxyphenyl)propanoate <=> 2-Hydroxy-6-oxonona-2,4-diene-1,9-dioate. 3-(2,3-Dihydroxyphenyl)propanoate + Oxygen <=> 2-Hydroxy-6-oxonona-2,4-diene-1,9-dioate (R04376, EC 1.13.11.16). Catalysed by 2,3-dihydroxyphenylpropionate 1,2-dioxygenase: mhpB.
- 2',3'-Cyclic AMP <=> 3'-AMP. 2',3'-Cyclic AMP + H2O <=> 3'-AMP (R03537, EC 3.1.4.16). Catalysed by 2',3'-cyclic-nucleotide 2'-phosphodiesterase / 3'-nucleotidase: cpdB (WN53_03280), WN53_06525, cpdB (WN53_10415).
- 3'-AMP <=> Adenosine. 3'-AMP + H2O <=> Adenosine + Orthophosphate (R01562, EC 3.1.3.6). Catalysed by 2',3'-cyclic-nucleotide 2'-phosphodiesterase / 3'-nucleotidase: cpdB, WN53_06525; 5'/3'-nucleotidase: surE.
- 2',3'-Cyclic UMP <=> 3'-UMP. 2',3'-Cyclic UMP + H2O <=> 3'-UMP (R03538, EC 3.1.4.16). Catalysed by 2',3'-cyclic-nucleotide 2'-phosphodiesterase / 3'-nucleotidase: cpdB, WN53_06525.
- 3'-UMP <=> Uridine. 3'-UMP + H2O <=> Uridine + Orthophosphate (R01877, EC 3.1.3.6). Catalysed by 2',3'-cyclic-nucleotide 2'-phosphodiesterase / 3'-nucleotidase: cpdB, WN53_06525; 5'/3'-nucleotidase: surE.
- Cyanate <=> Carbamate. Cyanate + H+ + HCO3- <=> CO2 + Carbamate (R03546, EC 4.2.1.104). Catalysed by cyanate lyase: WN53_16940.
- Carbamate <=> Carbamoyl phosphate. ATP + Carbamate <=> ADP + Carbamoyl phosphate (R01395, EC 2.7.2.2, 6.3.5.5). Catalysed by carbamate kinase: WN53_14710, WN53_15045, WN53_18670; carbamoyl-phosphate synthase large subunit: carB; carbamoyl-phosphate synthase small subunit: WN53_11815.
- D-Allose 6-phosphate <=> D-Allulose 6-phosphate (R09030, EC 5.3.1.6). Catalysed by ribose 5-phosphate isomerase B: WN53_00065, WN53_25700.
- L-Selenocysteine <=> L-Alanine + Hydrogen selenide. L-Selenocysteine + Reduced acceptor <=> Hydrogen selenide + L-Alanine + Acceptor (R03599, EC 4.4.1.16). Catalysed by cysteine desulfurase / selenocysteine lyase: WN53_20100.
- Hydrogen selenide <=> Selenophosphoric acid. ATP + Hydrogen selenide + H2O <=> AMP + Selenophosphoric acid + Orthophosphate (R03595, EC 2.7.9.3). Catalysed by selenide, water dikinase: WN53_22330.
- Selenophosphoric acid <=> L-Selenocysteinyl-tRNA(Sec). L-Seryl-tRNA(Sec) + Selenophosphoric acid <=> L-Selenocysteinyl-tRNA(Sec) + Orthophosphate (R08219, EC 2.9.1.1). Catalysed by L-seryl-tRNA(Ser) seleniumtransferase: WN53_04885, WN53_08250.
- Linoleate <=> Phosphatidylcholine. Phosphatidylcholine + H2O <=> 1-Acyl-sn-glycero-3-phosphocholine + Linoleate (R07064, EC 3.1.1.4). Catalysed by phospholipase A1/A2: WN53_09385.
- Glutaminyl-tRNA <=> L-Glutamine. ATP + L-Glutamine + tRNA(Gln) <=> AMP + Diphosphate + Glutaminyl-tRNA (R03652, EC 6.1.1.18). Catalysed by glutaminyl-tRNA synthetase: WN53_15550.
- Aminoacetone <=> Methylglyoxal. Aminoacetone + H2O + Oxygen <=> Methylglyoxal + Ammonia + Hydrogen peroxide (R02529, EC 1.4.3.21). Catalysed by primary-amine oxidase: tynA.
- Phylloquinone <=> Phylloquinol. Phylloquinone + NADH + H+ <=> Phylloquinol + NAD+ (R03816, EC 1.6.5.2). Catalysed by NAD(P)H dehydrogenase (quinone): WN53_10060, WN53_21875.
- Glutaminyl-tRNA <=> L-Glutamyl-tRNA(Gln). Glutaminyl-tRNA + L-Glutamate + Orthophosphate + ADP <=> L-Glutamyl-tRNA(Gln) + L-Glutamine + ATP + H2O (R03905, EC 6.3.5.7). Catalysed by aspartyl-tRNA(Asn)/glutamyl-tRNA(Gln) amidotransferase subunit A: WN53_00315.
- 2',3'-Cyclic CMP <=> 3'-CMP. 2',3'-Cyclic CMP + H2O <=> 3'-CMP (R03929, EC 3.1.4.16). Catalysed by 2',3'-cyclic-nucleotide 2'-phosphodiesterase / 3'-nucleotidase: cpdB, WN53_06525.
- 3'-CMP <=> Cytidine. 3'-CMP + H2O <=> Cytidine + Orthophosphate (R02370, EC 3.1.3.6). Catalysed by 2',3'-cyclic-nucleotide 2'-phosphodiesterase / 3'-nucleotidase: cpdB, WN53_06525; 5'/3'-nucleotidase: surE.
- 3-Hydroxyisovaleryl-CoA <=> 3-Methylcrotonyl-CoA. 3-Hydroxyisovaleryl-CoA <=> 3-Methylcrotonyl-CoA + H2O (R04137, EC 4.2.1.17). Catalysed by enoyl-CoA hydratase: WN53_24230; 3-hydroxyacyl-CoA dehydrogenase / enoyl-CoA hydratase / 3-hydroxybutyryl-CoA epimerase: fadJ; 3-hydroxyacyl-CoA dehydrogenase / enoyl-CoA hydratase / 3-hydroxybutyryl-CoA epimerase / enoyl-CoA isomerase: fadB.
- Globoside <=> alpha-D-Galactosyl-(1->4)-beta-D-galactosyl-(1->4)-beta-D-glucosyl-(1<->1)-ceramide. alpha-D-Galactosyl-(1->4)-beta-D-galactosyl-(1->4)-beta-D-glucosyl-(1<->1)-ceramide + N-Acetyl-D-galactosamine <=> Globoside + H2O (R04184, EC 3.2.1.52). Catalysed by hexosaminidase: WN53_10840, WN53_15620.
- alpha-D-Galactosyl-(1->4)-beta-D-galactosyl-(1->4)-beta-D-glucosyl-(1<->1)-ceramide <=> Lactosylceramide. alpha-D-Galactosyl-(1->4)-beta-D-galactosyl-(1->4)-beta-D-glucosyl-(1<->1)-ceramide + H2O <=> D-Galactose + Lactosylceramide (R03618, EC 3.2.1.22). Catalysed by alpha-galactosidase: WN53_08090.
- (2S,3S)-3-Hydroxy-2-methylbutanoyl-CoA <=> 2-Methylacetoacetyl-CoA. (2S,3S)-3-Hydroxy-2-methylbutanoyl-CoA + NAD+ <=> 2-Methylacetoacetyl-CoA + NADH + H+ (R04203, EC 1.1.1.35). Catalysed by 3-hydroxyacyl-CoA dehydrogenase / enoyl-CoA hydratase / 3-hydroxybutyryl-CoA epimerase: fadJ; 3-hydroxyacyl-CoA dehydrogenase / enoyl-CoA hydratase / 3-hydroxybutyryl-CoA epimerase / enoyl-CoA isomerase: fadB.
- (2S,3S)-3-Hydroxy-2-methylbutanoyl-CoA <=> 2-Methylbut-2-enoyl-CoA. (2S,3S)-3-Hydroxy-2-methylbutanoyl-CoA <=> 2-Methylbut-2-enoyl-CoA + H2O (R04204, EC 4.2.1.17). Catalysed by enoyl-CoA hydratase: WN53_24230; 3-hydroxyacyl-CoA dehydrogenase / enoyl-CoA hydratase / 3-hydroxybutyryl-CoA epimerase: fadJ; 3-hydroxyacyl-CoA dehydrogenase / enoyl-CoA hydratase / 3-hydroxybutyryl-CoA epimerase / enoyl-CoA isomerase: fadB.
- N-Acetyl-D-galactosaminyl-(N-acetylneuraminyl)-D-galactosyl-D-glucosylceramide <=> GM3. N-Acetyl-D-galactosaminyl-(N-acetylneuraminyl)-D-galactosyl-D-glucosylceramide + H2O <=> GM3 + N-Acetyl-D-galactosamine (R04586, EC 3.2.1.52). Catalysed by hexosaminidase: WN53_10840, WN53_15620.
- Phenylpropanoate <=> cis-3-(Carboxy-ethyl)-3,5-cyclo-hexadiene-1,2-diol. Phenylpropanoate + Oxygen + NADH + H+ <=> cis-3-(Carboxy-ethyl)-3,5-cyclo-hexadiene-1,2-diol + NAD+ (R06782, EC 1.14.12.19). Catalysed by 3-phenylpropionate/trans-cinnamate dioxygenase ferredoxin reductase component: WN53_02595, WN53_15160; 3-phenylpropionate/trans-cinnamate dioxygenase subunit alpha: WN53_15140; 3-phenylpropionate/trans-cinnamate dioxygenase subunit beta: WN53_15145; 3-phenylpropionate/trans-cinnamate dioxygenase ferredoxin component: WN53_15150.
- cis-3-(Carboxy-ethyl)-3,5-cyclo-hexadiene-1,2-diol <=> 3-(2,3-Dihydroxyphenyl)propanoate. cis-3-(Carboxy-ethyl)-3,5-cyclo-hexadiene-1,2-diol + NAD+ <=> 3-(2,3-Dihydroxyphenyl)propanoate + NADH + H+ (R06784, EC 1.3.1.87). Catalysed by 2,3-dihydroxy-2,3-dihydrophenylpropionate dehydrogenase: WN53_15155.
- L-Selenocysteine <=> L-Selenocystathionine. O-Phosphorylhomoserine + L-Selenocysteine <=> L-Selenocystathionine + Orthophosphate (R04944, EC 2.5.1.48). Catalysed by cystathionine gamma-synthase: WN53_07000.
- L-Selenocystathionine <=> Selenohomocysteine. L-Selenocystathionine + H2O <=> Selenohomocysteine + Ammonia + Pyruvate (R04941, EC 4.4.1.13). Catalysed by cysteine-S-conjugate beta-lyase: WN53_10855; cysteine-S-conjugate beta-lyase: WN53_11175, WN53_16235, WN53_20450.
- Selenohomocysteine <=> L-Selenomethionine. Selenohomocysteine + 5-Methyltetrahydropteroyltri-L-glutamate <=> L-Selenomethionine + Tetrahydropteroyltri-L-glutamate (R09365, EC 2.1.1.13, 2.1.1.14). Catalysed by 5-methyltetrahydrofolate--homocysteine methyltransferase: metH; 5-methyltetrahydropteroyltriglutamate--homocysteine methyltransferase: WN53_09630.
- L-Selenomethionine <=> Methaneselenol. L-Selenomethionine + H2O <=> Methaneselenol + Ammonia + 2-Oxobutanoate (R04770, EC 4.4.1.11). Catalysed by methionine-gamma-lyase: WN53_12570.
- L-Selenomethionine <=> Selenomethionyl-tRNA(Met). ATP + L-Selenomethionine + tRNA(Met) <=> AMP + Diphosphate + Selenomethionyl-tRNA(Met) (R04773, EC 6.1.1.10). Catalysed by methionyl-tRNA synthetase: metG (WN53_17100).
- L-Selenocysteine <=> L-Selenocystathionine. O-Succinyl-L-homoserine + L-Selenocysteine <=> L-Selenocystathionine + Succinate (R04946, EC 2.5.1.48). Catalysed by cystathionine gamma-synthase: WN53_07000.
- GA2 <=> Lactosylceramide. GA2 + H2O <=> Lactosylceramide + N-Acetyl-D-galactosamine (R03492, EC 3.2.1.52). Catalysed by hexosaminidase: WN53_10840, WN53_15620.
- 2',3'-Cyclic GMP <=> Guanosine 3'-phosphate. 2',3'-Cyclic GMP + H2O <=> Guanosine 3'-phosphate (R05135, EC 3.1.4.16). Catalysed by 2',3'-cyclic-nucleotide 2'-phosphodiesterase / 3'-nucleotidase: cpdB, WN53_06525.
- Guanosine 3'-phosphate <=> Guanosine. Guanosine 3'-phosphate + H2O <=> Guanosine + Orthophosphate (R02148, EC 3.1.3.6). Catalysed by 2',3'-cyclic-nucleotide 2'-phosphodiesterase / 3'-nucleotidase: cpdB, WN53_06525; 5'/3'-nucleotidase: surE.
- trans-3-Chloroallyl aldehyde <=> trans-3-Chloro-2-propene-1-ol. trans-3-Chloro-2-propene-1-ol + NAD+ <=> trans-3-Chloroallyl aldehyde + NADH + H+ (R05233, EC 1.1.1.1). Catalysed by S-(hydroxymethyl)glutathione dehydrogenase / alcohol dehydrogenase: WN53_17015; acetaldehyde dehydrogenase / alcohol dehydrogenase: WN53_22245; alcohol dehydrogenase: WN53_00940.
- cis-3-Chloroallyl aldehyde <=> cis-3-Chloro-2-propene-1-ol. cis-3-Chloro-2-propene-1-ol + NAD+ <=> cis-3-Chloroallyl aldehyde + NADH + H+ (R05234, EC 1.1.1.1). Catalysed by S-(hydroxymethyl)glutathione dehydrogenase / alcohol dehydrogenase: WN53_17015; acetaldehyde dehydrogenase / alcohol dehydrogenase: WN53_22245; alcohol dehydrogenase: WN53_00940.
- cis-2-Chloro-4-carboxymethylenebut-2-en-1,4-olide <=> 2-Chloromaleylacetate. cis-2-Chloro-4-carboxymethylenebut-2-en-1,4-olide + H2O <=> 2-Chloromaleylacetate (R05511, EC 3.1.1.45). Catalysed by carboxymethylenebutenolidase: WN53_09675.
- D-Arabitol <=> D-Xylulose. D-Arabitol + NAD+ <=> D-Xylulose + NADH + H+ (R05604, EC 1.1.1.11). Catalysed by D-arabinitol 4-dehydrogenase: WN53_21525.
- D-Galactarate <=> 5-Dehydro-4-deoxy-D-glucarate. D-Galactarate <=> 5-Dehydro-4-deoxy-D-glucarate + H2O (R05608, EC 4.2.1.42). Catalysed by galactarate dehydratase: garD (WN53_12355).
- Reduced riboflavin <=> Riboflavin. Reduced riboflavin + NADP+ <=> Riboflavin + NADPH + H+ (R05707, EC 1.5.1.41). Catalysed by NAD(P)H-flavin reductase: fre.
- D-Sorbitol <=> Sorbitol 6-phosphate. Protein N(pi)-phospho-L-histidine + D-Sorbitol <=> Protein histidine + Sorbitol 6-phosphate (R05820, EC 2.7.1.198). Catalysed by glucitol/sorbitol PTS system EIIA component: WN53_00530; glucitol/sorbitol PTS system EIIB component: srlE (WN53_00525); glucitol/sorbitol PTS system EIIC component: srlA (WN53_00520).
- Sorbitol 6-phosphate <=> Sorbose 1-phosphate. Sorbitol 6-phosphate + NADP+ <=> Sorbose 1-phosphate + NADPH + H+ (R03234, EC 1.1.1.-). Catalysed by L-sorbose 1-phosphate reductase: WN53_21695.
- Sorbitol 6-phosphate <=> D-Fructose 6-phosphate. Sorbitol 6-phosphate + NAD+ <=> D-Fructose 6-phosphate + NADH + H+ (R07133, EC 1.1.1.140). Catalysed by sorbitol-6-phosphate 2-dehydrogenase: WN53_00535.
- L-Allothreonine <=> Glycine. L-Allothreonine <=> Glycine + Acetaldehyde (R06171, EC 4.1.2.48). Catalysed by threonine aldolase: WN53_17620.
- Quinate <=> 3-Dehydroquinate. Quinate + NADP+ <=> 3-Dehydroquinate + NADPH + H+ (R06846, EC 1.1.1.282). Catalysed by quinate/shikimate dehydrogenase: WN53_13740.
- (6Z,9Z,12Z)-Octadecatrienoic acid <=> Linoleate. Linoleate + 2 Reduced ferredoxin + Oxygen + 2 H+ <=> (6Z,9Z,12Z)-Octadecatrienoic acid + 2 Oxidized ferredoxin + 2 H2O (R07063, EC 1.14.19.46). Catalysed by sn-1 linoleoyl-lipid 6-desaturase: WN53_23625, WN53_23630.
- 1-(1-Alkenyl)-sn-glycero-3-phosphoethanolamine <=> O-1-Alk-1-enyl-2-acyl-sn-glycero-3-phosphoethanolamine. O-1-Alk-1-enyl-2-acyl-sn-glycero-3-phosphoethanolamine + H2O <=> 1-(1-Alkenyl)-sn-glycero-3-phosphoethanolamine + Carboxylate (R07379, EC 3.1.1.4). Catalysed by phospholipase A1/A2: WN53_09385.
- (R)-Lipoate <=> Lipoyl-AMP. ATP + (R)-Lipoate <=> Diphosphate + Lipoyl-AMP (R07770, EC 6.3.1.20). Catalysed by lipoate---protein ligase: lplA.
- 4-Fluoromuconolactone <=> 2-Maleylacetate. 4-Fluoromuconolactone + H2O <=> 2-Maleylacetate + Hydrofluoric acid (R08121, EC 3.1.1.45). Catalysed by carboxymethylenebutenolidase: WN53_09675.
- N-Acetyl-D-galactosamine <=> N-Acetyl-D-galactosamine 6-phosphate. N-Acetyl-D-galactosamine + Protein N(pi)-phospho-L-histidine <=> N-Acetyl-D-galactosamine 6-phosphate + Protein histidine (R08366, EC 2.7.1.-). Catalysed by N-acetylgalactosamine PTS system EIIA component: WN53_02030; N-acetylgalactosamine PTS system EIIB component: WN53_02045; N-acetylgalactosamine PTS system EIIC component: WN53_02040; N-acetylgalactosamine PTS system EIID component: WN53_02035.
- D-Galactosamine <=> D-Galactosamine 6-phosphate. D-Galactosamine + Protein N(pi)-phospho-L-histidine <=> D-Galactosamine 6-phosphate + Protein histidine (R08367, EC 2.7.1.-). Catalysed by N-acetylgalactosamine PTS system EIIA component: WN53_02030.
- Ethanol <=> Acetaldehyde. Ethanol + Ubiquinone <=> Acetaldehyde + Ubiquinol (R09479, EC 1.1.5.5). Catalysed by alcohol dehydrogenase (quinone), cytochrome c subunit: WN53_19870.
- FADH2 <=> FAD. FADH2 + NAD+ <=> FAD + NADH + H+ (R09748, EC 1.5.1.36). Catalysed by 4-hydroxyphenylacetate 3-hydroxylase, reductase component: WN53_24645.
- Reduced riboflavin <=> Riboflavin. Reduced riboflavin + NAD+ <=> Riboflavin + NADH + H+ (R09750, EC 1.5.1.36, 1.5.1.41). Catalysed by NAD(P)H-flavin reductase: fre; 4-hydroxyphenylacetate 3-hydroxylase, reductase component: WN53_24645.
- 1D-chiro-Inositol <=> 1-Keto-D-chiro-inositol. 1D-chiro-Inositol + NAD+ <=> 1-Keto-D-chiro-inositol + NADH + H+ (R09951, EC 1.1.1.369). Catalysed by myo-inositol 2-dehydrogenase / D-chiro-inositol 1-dehydrogenase: WN53_06440.
- 1-Keto-D-chiro-inositol <=> 2,4,6/3,5-Pentahydroxycyclohexanone (R09952, EC 5.3.99.11). Catalysed by 2-keto-myo-inositol isomerase: WN53_06480.
- Linamarin <=> Acetone cyanohydrin. Linamarin + H2O <=> Acetone cyanohydrin + beta-D-Glucose (R10040, EC 3.2.1.21). Catalysed by beta-glucosidase: WN53_10815, WN53_16280, WN53_21155.
- Propane-1,2-diol <=> Hydroxyacetone. Propane-1,2-diol + NAD+ <=> Hydroxyacetone + NADH + H+ (R10717, EC 1.1.1.6). Catalysed by glycerol dehydrogenase: gldA.
- L-Allothreonine <=> L-2-Amino-3-oxobutanoic acid. L-Allothreonine + NADP+ <=> L-2-Amino-3-oxobutanoic acid + NADPH + H+ (R10851, EC 1.1.1.381). Catalysed by 3-hydroxy acid dehydrogenase / malonic semialdehyde reductase: WN53_20640.
- (S)-2-Aminobutanoate <=> 2-Oxobutanoate. (S)-2-Aminobutanoate + 2-Oxoglutarate <=> 2-Oxobutanoate + L-Glutamate (R10991, EC 2.6.1.42). Catalysed by branched-chain amino acid aminotransferase: WN53_06790.
- (S)-2-Aminobutanoate <=> gamma-L-Glutamyl-L-2-aminobutyrate. ATP + L-Glutamate + (S)-2-Aminobutanoate <=> ADP + Orthophosphate + gamma-L-Glutamyl-L-2-aminobutyrate (R10993, EC 6.3.2.2). Catalysed by glutamate---cysteine ligase: WN53_13160.
- gamma-L-Glutamyl-L-2-aminobutyrate <=> Ophthalmate. ATP + gamma-L-Glutamyl-L-2-aminobutyrate + Glycine <=> ADP + Orthophosphate + Ophthalmate (R10994, EC 6.3.2.3). Catalysed by glutathione synthase: WN53_02975.
- (R)-Lipoate <=> Enzyme N6-(lipoyl)lysine. ATP + (R)-Lipoate + [Lipoyl-carrier protein]-L-lysine <=> Protein N6-(lipoyl)lysine + AMP + Diphosphate (R11143, EC 6.3.1.20). Catalysed by lipoate---protein ligase: lplA.
- H. pylori KDO2-lipid IVA <=> Stearoyl-KDO2-lipid IVA. Octadecanoyl-[acyl-carrier protein] + H. pylori KDO2-lipid IVA <=> Stearoyl-KDO2-lipid IVA + Acyl-carrier protein (R12193, EC 2.3.1.-). Catalysed by Kdo2-lipid IVA lauroyltransferase/acyltransferase: WN53_19115.
- Acyl-[acyl-carrier protein] <=> Acyl phosphate. Acyl-[acyl-carrier protein] + Orthophosphate <=> Acyl phosphate + Acyl-carrier protein (R12240, EC 2.3.1.274). Catalysed by phosphate acyltransferase: WN53_19205.
- (R)-Lipoate <=> Lipoylprotein. ATP + (R)-Lipoate + Glycine cleavage system H <=> Lipoylprotein + AMP + Diphosphate (R12433, EC 6.3.1.20). Catalysed by lipoate---protein ligase: lplA.
- Dihydrolipoate <=> Dihydrolipoyl-AMP. ATP + Dihydrolipoate <=> Dihydrolipoyl-AMP + Diphosphate (R12434). Catalysed by lipoate---protein ligase: lplA.
- Daidzin <=> Daidzein. Daidzin + H2O <=> Daidzein + beta-D-Glucose (R13051, EC 3.2.1.21). Catalysed by beta-glucosidase: WN53_10815, WN53_16280, WN53_21155.
- Acyl-[acyl-carrier protein] + Malonyl-[acyl-carrier protein] <=> 3-Oxoacyl-[acyl-carrier protein] + CO2 + Acyl-carrier protein (R02768, EC 2.3.1.179, 2.3.1.41). Catalysed by 3-oxoacyl-[acyl-carrier-protein] synthase I: WN53_26065; 3-oxoacyl-[acyl-carrier-protein] synthase II: WN53_02135, WN53_12180, WN53_15590, WN53_18015, WN53_19230.

## Other genes on the map
- WN53_07760: ATP synthase F0F1 subunit A [K02108]
- WN53_07770: ATP F0F1 synthase subunit B [K02109]
- WN53_07765: ATP F0F1 synthase subunit C [K02110]
- WN53_07780: ATP F0F1 synthase subunit alpha [K02111; EC 7.1.2.2, 7.2.2.1]
- WN53_07790: ATP synthase F0F1 subunit beta [K02112; EC 7.1.2.2, 7.2.2.1]
- WN53_07775: ATP F0F1 synthase subunit delta [K02113]
- atpC (WN53_07795): ATP synthase F0F1 subunit epsilon [K02114]
- WN53_07785: ATP F0F1 synthase subunit gamma [K02115]
- WN53_14265: cytochrome o ubiquinol oxidase subunit III [K02299]
- WN53_14260: cytochrome C oxidase [K02300]
- WN53_03960: RbsD/FucU transporter [K02431; EC 5.1.3.29]
- nagB (WN53_15540): glucosamine-6-phosphate deaminase [K02564; EC 3.5.99.6]
- WN53_07260: ADP-heptose--LPS heptosyltransferase [K02841; EC 2.4.99.23]
- WN53_07255: ADP-heptose--LPS heptosyltransferase [K02843; EC 2.4.99.24]
- WN53_07295: glycosyl transferase family 1 [K02844; EC 2.4.1.-]
- WN53_07270: hypothetical protein [K02847; EC 2.4.99.26]
- WN53_07290: glycosyl transferase family 9 [K02849; EC 2.4.99.25]
- WN53_07305: glycosyl transferase [K02849; EC 2.4.99.25]
- WN53_18410: lipopolysaccharide biosynthesis protein [K02849; EC 2.4.99.25]
- WN53_10095: trimethylamine N-oxide reductase cytochrome c-type subunit [K03532]
- WN53_25035: cytochrome C [K03532]
- torD (WN53_10085): chaperone protein TorD [K03533]
- WN53_12030: cell division protein FtsI [K03587; EC 3.4.16.4]
- WN53_21355: peptidoglycan synthase [K03587; EC 3.4.16.4]
- mtgA (WN53_04650): peptidoglycan transglycosylase [K03814; EC 2.4.99.28]
- WN53_02455: pyridine nucleotide-disulfide oxidoreductase [K03885; EC 1.6.5.9]
- WN53_19315: NADH dehydrogenase [K03885; EC 1.6.5.9]
- mrcB (WN53_02695): bifunctional glycosyl transferase/transpeptidase [K05365; EC 2.4.99.28, 3.4.16.4]
- mrcA (WN53_06210): penicillin-binding protein 1A [K05366; EC 2.4.99.28, 3.4.16.4]
- WN53_01790: penicillin-binding protein [K05367; EC 2.4.99.28]
- WN53_15385: penicillin-binding protein 2 [K05515; EC 3.4.16.4]
- WN53_21360: penicillin-binding protein [K05515; EC 3.4.16.4]
- WN53_15370: D-alanyl-D-alanine carboxypeptidase [K07258; EC 3.4.16.4]
- WN53_17430: D-alanyl-D-alanine carboxypeptidase [K07258; EC 3.4.16.4]
- WN53_10545: D-alanyl-D-alanine carboxypeptidase [K07259; EC 3.4.16.4, 3.4.21.-]
- WN53_01425: alpha-xylosidase [K15922; EC 3.2.1.199]
- WN53_10680: SCP-2 sterol transfer family protein [K24843]

## Modules complete in this genome
- Valine/isoleucine biosynthesis, pyruvate => valine / 2-oxobutanoate => isoleucine (M00019)
- Serine biosynthesis, glycerate-3P => serine (M00020)
- Cysteine biosynthesis, serine => cysteine (M00021)
- Shikimate pathway, phosphoenolpyruvate + erythrose-4P => chorismate (M00022)
- Tryptophan biosynthesis, chorismate => tryptophan (M00023)
- Phenylalanine biosynthesis, chorismate => phenylpyruvate => phenylalanine (M00024)
- Tyrosine biosynthesis, chorismate => HPP => tyrosine (M00025)
- GABA (gamma-Aminobutyrate) shunt (M00027)
- Riboflavin biosynthesis, plants and bacteria, GTP => riboflavin/FMN/FAD (M00125)
- Tetrahydrofolate biosynthesis, GTP => THF (M00126)
- Fumarate reductase, prokaryotes (M00150)
- C10-C20 isoprenoid biosynthesis, bacteria (M00364)
- Histidine biosynthesis, PRPP => histidine (M00026)
- Ornithine biosynthesis, glutamate => ornithine (M00028)
- Thiamine biosynthesis, prokaryotes, AIR (+ DXP/tyrosine) => TMP/TPP (M00127)
- De novo purine biosynthesis, PRPP + glutamine => IMP (M00048)
- Adenine ribonucleotide biosynthesis, IMP => ADP,ATP (M00049)
- Guanine ribonucleotide biosynthesis, IMP => GDP,GTP (M00050)
- De novo pyrimidine biosynthesis, glutamine (+ PRPP) => UMP (M00051)
- Pyrimidine ribonucleotide biosynthesis, UMP => UDP/UTP,CDP/CTP (M00052)
- Deoxyribonucleotide biosynthesis, ADP/GDP/CDP/UDP => dATP/dGTP/dCTP/dUTP (M00053)
- Methionine salvage pathway (M00034)
- beta-Oxidation, acyl-CoA synthesis (M00086)
- Polyamine biosynthesis, arginine => agmatine => putrescine => spermidine (M00133)
- GABA biosynthesis, prokaryotes, putrescine => GABA (M00136)
- KDO2-lipid A biosynthesis, Raetz pathway, LpxL-LpxM type (M00060)
- Glucuronate degradation, glucuronate => pyruvate + glyceraldehyde-3P (M00061)
- CMP-KDO biosynthesis, ribulose-5P => CMP-KDO (M00063)
- ADP-LDmanHep biosynthesis, sedoheptulose-7P => ADP-LDmanHep (M00064)
- Histidine degradation, histidine => N-formiminoglutamate => glutamate (M00045)
- NADH:quinone oxidoreductase, prokaryotes (M00144)
- Succinate dehydrogenase, prokaryotes (M00149)
- Citrate cycle, first carbon oxidation, oxaloacetate => 2-oxoglutarate (M00010)
- Citrate cycle, second carbon oxidation, 2-oxoglutarate => oxaloacetate (M00011)
- Glyoxylate cycle (M00012)
- Glycolysis, core module involving three-carbon compounds (M00002)
- Gluconeogenesis, oxaloacetate => fructose-6P (M00003)
- Pentose phosphate pathway (Pentose phosphate cycle) (M00004)
- PRPP biosynthesis, ribose-5P => PRPP (M00005)
- Pentose phosphate pathway, oxidative phase, glucose-6P => ribulose-5P (M00006)
- Glycolysis (Embden-Meyerhof pathway), glucose => pyruvate (M00001)
- NAD biosynthesis, aspartate => quinolinate => NAD (M00115)
- Menaquinone biosynthesis, chorismate (+ polyprenyl-PP) => menaquinol (M00116)
- Ubiquinone biosynthesis, prokaryotes, chorismate (+ polyprenyl-PP) => ubiquinol (M00117)
- Glutathione biosynthesis, glutamate => glutathione (M00118)
- Pantothenate biosynthesis, valine/L-aspartate => pantothenate (M00119)
- Pentose phosphate pathway, non-oxidative phase, fructose-6P => ribose-5P (M00007)
- Entner-Doudoroff pathway, glucose-6P => glyceraldehyde-3P + pyruvate (M00008)
- Citrate cycle (TCA cycle, Krebs cycle) (M00009)
- Proline biosynthesis, glutamate => proline (M00015)
- Lysine biosynthesis, succinyl-DAP pathway, aspartate => lysine (M00016)
- Methionine biosynthesis, aspartate => homoserine => methionine (M00017)
- Threonine biosynthesis, aspartate => homoserine => threonine (M00018)
- Coenzyme A biosynthesis, pantothenate => CoA (M00120)
- Heme biosynthesis, plants and bacteria, glutamate => heme (M00121)
- Cobalamin biosynthesis, cobyrinate a,c-diamide => cobalamin (M00122)
- Biotin biosynthesis, pimeloyl-ACP/CoA => biotin (M00123)
- Pyridoxal phosphate biosynthesis, erythrose-4P => pyridoxal-P (M00124)
- C5 isoprenoid biosynthesis, non-mevalonate pathway (M00096)
- Assimilatory sulfate reduction, sulfate => H2S (M00176)
- Homoprotocatechuate degradation, homoprotocatechuate => 2-oxohept-3-enedioate (M00533)
- Trans-cinnamate degradation, trans-cinnamate => acetyl-CoA (M00545)
- UDP-Glc biosynthesis, Glc => UDP-Glc (M00549)
- Glycine cleavage system (M00621)
- Galactose degradation, Leloir pathway, galactose => alpha-D-glucose-1P (M00632)
- Und-P-alpha-L-Ara4N biosynthesis, UDP-Glc => UDP-L-Ara4FN => Und-P-alpha-L-Ara4N (M00761)
- Cytochrome o ubiquinol oxidase (M00417)
- UDP-Gal biosynthesis, Gal => UDP-Gal (M00554)
- Dissimilatory nitrate reduction, nitrate => ammonia (M00530)
- Isoleucine biosynthesis, threonine => 2-oxobutanoate => isoleucine (M00570)
- Galacturonate degradation, bacteria, galacturonate => pyruvate + glyceraldehyde-3P (M00631)
- F-type ATPase, prokaryotes and chloroplasts (M00157)
- Phosphate acetyltransferase-acetate kinase pathway, acetyl-CoA => acetate (M00579)
- Leucine biosynthesis, 2-oxoisovalerate => 2-oxoisocaproate (M00432)
- Fatty acid biosynthesis, initiation (M00082)
- Fatty acid biosynthesis, elongation (M00083)
- CAM (Crassulacean acid metabolism), dark (M00168)
- Pyruvate oxidation, pyruvate => acetyl-CoA (M00307)
- beta-Oxidation (M00087)
- Phosphatidylethanolamine (PE) biosynthesis, PA => PS => PE (M00093)
- Arginine biosynthesis, ornithine => arginine (M00844)
- Siroheme biosynthesis, glutamyl-tRNA => siroheme (M00846)
- Glycogen degradation, glycogen => glucose-6P (M00855)
- dTDP-L-Rha biosynthesis, Glc-1P => dTDP-L-Rha (M00793)
- Glycogen biosynthesis, glucose-1P => glycogen/starch (M00854)
- Arginine succinyltransferase pathway, arginine => glutamate (M00879)
- Lipoic acid biosynthesis, plants and bacteria, octanoyl-ACP => dihydrolipoyl-E2/H (M00881)
- Molybdenum cofactor biosynthesis, GTP => molybdenum cofactor (M00880)
- Phenylacetate degradation, phenylaxetate => acetyl-CoA/succinyl-CoA (M00878)
- Pyrimidine deoxyribonucleotide biosynthesis, UDP => dTTP (M00938)
- Proline degradation, proline => glutamate (M00970)
- Guanine ribonucleotide degradation, GMP => Urate (M00959)
- UDP-GlcNAc biosynthesis, prokaryotes, Fru-6P => UDP-GlcNAc (M00909)
- Adenine ribonucleotide degradation, AMP => Urate (M00958)
- Aerobactin biosynthesis, lysine => aerobactin (M00918)
- Thiamine salvage pathway, HMP/HET => TMP (M00899)
- Ubiquinone biosynthesis, O2-independent, prokaryotes, chorismate (+ polyprenyl-PP) => ubiquinol (M00989)
- UDP-MurNAc biosynthesis, Fru-6P => UDP-MurNAc (M00995)
- PreQ1 biosynthesis, GTP => 7-Aminomethyl-7-deazaguanine (M00988)
- UDP-GlcA/GalA biosynthesis, UDP-Glc => UDP-GlcA => UDP-GalA (M00999)
- UDP-ManNAcA biosynthesis, UDP-GlcNAc => UDP-ManNAcA (M01014)
- dTDP-D-Fuc4NAc biosynthesis, Glc-1P => dTDP-D-Fuc4NAc (M01025)
